EMBL GEMs Aerococcus viridans CCUG4311: Fatty Acid Metabolism
Organism: Aerococcus viridans CCUG4311
3 reactions.
The model file names no subsystems; reactions are grouped by the subsystem or pathway that their identifiers have in BiGG, VMH, KEGG or MetaCyc, so a group may be only a fragment of its pathway.

1. Palmitoyl CoA desaturase  n C160CoA   n C161CoA, EC 1.14.19.1
   H+ + NADPH + O2 + Palmitoyl-CoA (n-C16:0CoA) -> 2 H2O + Hexadecenoyl-CoA (n-C16:1CoA) + NADP+  (cytosol)

2. FAO10
   ATP + 9 CoA + 7 FAD + 8 H2O + 8 NAD+ + Octadecenoate (n-C18:1) -> 9 Acetyl-CoA + AMP + 7 FADH2 + 8 H+ + 8 NADH + Diphosphate  (cytosol)

3. PLCD
   H2O + Phosphatidyl 1D myo inositol -> 1,2-Diacyl-sn-glycerol (dihexadecanoyl, n-C16:0) + H+ + 1D-myo-Inositol 1-phosphate  (cytosol)